One subsystem of AGORA2 Enterococcus faecalis SF24396, a genome-scale metabolic model of Enterococcus faecalis SF24396, version 2.01: 12 reactions and 5 genes.

1. 1-deoxy-D-xylulose 5-phosphate synthase, EC 4.1.3.37
   Glyceraldehyde 3-phosphate + H+ + Pyruvate → CO2 + 1-deoxy-D-xylulose 5-phosphate  (cytosol)

2. 1-deoxy-D-xylulose reductoisomerase, EC 1.1.1.267
   1-deoxy-D-xylulose 5-phosphate + H+ + NADPH → 2-C-methyl-D-erythritol 4-phosphate + NADP+  (cytosol)

3. 2-C-methyl-D-erythritol 4-phosphate cytidylyltransferase, EC 2.7.7.60
   2-C-methyl-D-erythritol 4-phosphate + CTP + H+ → 4-(cytidine 5-diphospho)-2-C-methyl-D-erythritol + Diphosphate  (cytosol)

4. 4-(cytidine 5-diphospho)-2-C-methyl-D-erythritol kinase, EC 2.7.1.148
   4-(cytidine 5-diphospho)-2-C-methyl-D-erythritol + ATP → 2-phospho-4-(cytidine 5-diphospho)-2-C-methyl-D-erythritol + ADP + H+  (cytosol)
   Genes: UMO_RS03745

5. 2-C-methyl-D-erythritol 2,4-cyclodiphosphate synthase, EC 4.6.1.12
   2-phospho-4-(cytidine 5-diphospho)-2-C-methyl-D-erythritol → 2-C-methyl-D-erythritol 2,4-cyclodiphosphate + CMP  (cytosol)
   Genes: UMO_RS03700

6. 2C-methyl-D-erythritol 2,4 cyclodiphosphate dehydratase, EC 1.17.7.1
   2-C-methyl-D-erythritol 2,4-cyclodiphosphate + NADH → 1-hydroxy-2-methyl-2-(E)-butenyl 4-diphosphate + H2O + NAD+  (cytosol)

7. 1-hydroxy-2-methyl-2-(E)-butenyl 4-diphosphate reductase (dmpp), EC 1.17.1.2
   1-hydroxy-2-methyl-2-(E)-butenyl 4-diphosphate + H+ + NADH → Dimethylallyl diphosphate + H2O + NAD+  (cytosol)

8. geranylgeranyltranstransferase, EC 2.5.1.81
   2-trans,6-trans,10-trans-geranylgeranyl diphosphate(3-) + Isopentenyl diphosphate → all-trans-Pentaprenyl diphosphate + Diphosphate  (cytosol)
   Genes: (UMO_RS16785 or UMO_RS12210) or UMO_RS16780

9. trans-pentaprenyltranstransferase, EC 2.5.1.90
   Isopentenyl diphosphate + all-trans-Pentaprenyl diphosphate → all-trans-Hexaprenyl diphosphate + Diphosphate  (cytosol)
   Genes: (UMO_RS16785 or UMO_RS12210) or UMO_RS16780

10. trans-hexaprenyltranstransferase, EC 2.5.1.30
   all-trans-Hexaprenyl diphosphate + Isopentenyl diphosphate → all-trans-Heptaprenyl diphosphate + Diphosphate  (cytosol)
   Genes: UMO_RS16780 and (UMO_RS12210 or UMO_RS16785)

11. all-trans-Heptaprenyltransferase, EC 2.5.1.90
   all-trans-Heptaprenyl diphosphate + Isopentenyl diphosphate → all-trans-Octaprenyl diphosphate + Diphosphate  (cytosol)

12. prenyl transferase, EC 2.5.1.30
   Farnesyl diphosphate + 4 Isopentenyl diphosphate → all-trans-Heptaprenyl diphosphate + 4 Diphosphate  (cytosol)

Genes: UMO_RS03745, UMO_RS16785, UMO_RS12210, UMO_RS16780, UMO_RS03700

Subsystem: Terpenoid backbone biosynthesis